Threonine and Lysine Metabolism in Fusobacterium necrophorum subsp funduliforme ATCC 51357
Subsystem of EMBL GEMs Fusobacterium necrophorum subsp funduliforme ATCC 51357, a genome-scale metabolic model of Fusobacterium necrophorum subsp funduliforme ATCC 51357. It holds 10 reactions and 9 genes.
The model file names no subsystems; reactions are grouped by the subsystem or pathway that their identifiers have in BiGG, VMH, KEGG or MetaCyc, so a group may be only a fragment of its pathway.

reaction | equation | compartment | EC | gene rule | PMID
ASPK: Aspartate kinase | L-Aspartate + ATP ⇌ 4-Phospho-L-aspartate + ADP | cytosol | 2.7.2.4 | - | -
ASAD: Aspartate-semialdehyde dehydrogenase | L-Aspartate 4-semialdehyde + NADP+ + Phosphate ⇌ 4-Phospho-L-aspartate + H+ + NADPH | cytosol | 1.2.1.11 | WP_005959531.1 | -
HSDy: Homoserine dehydrogenase (NADPH) | L-Homoserine + NADP+ ⇌ L-Aspartate 4-semialdehyde + H+ + NADPH | cytosol | 1.1.1.3 | WP_005952599.1 | -
HSK: Homoserine kinase | ATP + L-Homoserine → ADP + H+ + O-Phospho-L-homoserine | cytosol | 2.7.1.39 | WP_005959533.1 | -
THRS: Threonine synthase | H2O + O-Phospho-L-homoserine → Phosphate + L-Threonine | cytosol | 4.2.3.1 | WP_005959569.1 | -
LYSDC: Lysine decarboxylase | H+ + L-Lysine → 1,5-Diaminopentane + CO2 | cytosol | 4.1.1.18 | WP_005959289.1 | -
SDPDS: Succinyl-diaminopimelate desuccinylase | H2O + N-Succinyl-LL-2,6-diaminoheptanedioate → LL-2,6-Diaminoheptanedioate + Succinate | cytosol | 3.5.1.18 | WP_005957435.1 or WP_005958056.1 | -
DAPE: Diaminopimelate epimerase | LL-2,6-Diaminoheptanedioate ⇌ Meso-2,6-Diaminoheptanedioate | cytosol | 5.1.1.7 | WP_005957999.1 or WP_005958088.1 | -
SDPTA: Succinyldiaminopimelate transaminase | 2-Oxoglutarate + N-Succinyl-LL-2,6-diaminoheptanedioate ⇌ L-Glutamate + N-Succinyl-2-L-amino-6-oxoheptanedioate | cytosol | 2.6.1.17 | - | -
THDPS: Tetrahydrodipicolinate succinylase | H2O + Succinyl-CoA + 2,3,4,5-Tetrahydrodipicolinate → CoA + N-Succinyl-2-L-amino-6-oxoheptanedioate | cytosol | 2.3.1.117 | - | -

Genes: WP_005959531.1, WP_005957999.1, WP_005958088.1, WP_005952599.1, WP_005959533.1, WP_005959289.1, WP_005957435.1, WP_005958056.1, WP_005959569.1